# Biosynthesis of secondary metabolites - Tetragenococcus koreensis (part 2 of 2)
KEGG pathway tkr01110
Organism: Tetragenococcus koreensis (Prokaryotes > Bacteria > Bacilli > Tetragenococcus)
The steps and any description are KEGG's general ones. This genome's genes are matched to them by orthology.

Further reactions
- Dimethylallyl diphosphate <=> tRNA containing 6-isopentenyladenosine. Dimethylallyl diphosphate + tRNA adenine <=> Diphosphate + tRNA containing 6-isopentenyladenosine (R01122, EC 2.5.1.75). Catalysed by tRNA dimethylallyltransferase: C7K43_06295.
- Menaquinone <=> Menaquinol. Menaquinone + H+ + NADH <=> Menaquinol + NAD+ (R02964, EC 1.6.5.2). Catalysed by NAD(P)H dehydrogenase (quinone): C7K43_00580.
- Phylloquinol <=> Phylloquinone. Phylloquinone + NADH + H+ <=> Phylloquinol + NAD+ (R03816, EC 1.6.5.2). Catalysed by NAD(P)H dehydrogenase (quinone): C7K43_00580.
- (S)-2-Acetolactate <=> (R)-Acetoin. (S)-2-Acetolactate <=> (R)-Acetoin + CO2 (R02948, EC 4.1.1.5). Catalysed by acetolactate decarboxylase: budA (C7K43_06785).
- L-Valine <=> 3-Methyl-2-oxobutanoic acid. L-Valine + Pyruvate <=> 3-Methyl-2-oxobutanoic acid + L-Alanine (R01215, EC 2.6.1.66). Catalysed by alanine-synthesizing transaminase: C7K43_04025.
- 2-Oxoglutarate <=> Succinyl-CoA. 2-Oxoglutarate + CoA + NAD+ <=> Succinyl-CoA + CO2 + NADH + H+ (R08549, EC 1.2.1.105). Catalysed by dihydrolipoyl dehydrogenase: lpdA.
- L-Glutamate <=> L-Glutamyl 5-phosphate. ATP + L-Glutamate <=> ADP + L-Glutamyl 5-phosphate (R00239, EC 2.7.2.11). Catalysed by glutamate 5-kinase: proB (C7K43_10435).
- 3-Phospho-D-glycerate <=> 3-Phospho-D-glyceroyl phosphate. ATP + 3-Phospho-D-glycerate <=> ADP + 3-Phospho-D-glyceroyl phosphate (R01512, EC 2.7.2.3). Catalysed by phosphoglycerate kinase: pgk (C7K43_05315).
- 3-Phospho-D-glycerate <=> 3-Phosphonooxypyruvate. 3-Phospho-D-glycerate + NAD+ <=> 3-Phosphonooxypyruvate + NADH + H+ (R01513, EC 1.1.1.95). Catalysed by D-3-phosphoglycerate dehydrogenase / 2-oxoglutarate reductase: C7K43_06700, C7K43_10820.
- L-Serine <=> Pyruvate. L-Serine <=> Pyruvate + Ammonia (R00220, EC 4.3.1.19). Catalysed by threonine dehydratase: C7K43_08895.
- O-Phospho-L-serine <=> 3-Phosphonooxypyruvate. O-Phospho-L-serine + 2-Oxoglutarate <=> 3-Phosphonooxypyruvate + L-Glutamate (R04173, EC 2.6.1.52). Catalysed by phosphoserine aminotransferase: C7K43_10815.
- L-Cystathionine <=> L-Homocysteine. L-Cystathionine + H2O <=> L-Homocysteine + Ammonia + Pyruvate (R01286, EC 4.4.1.13). Catalysed by cysteine-S-conjugate beta-lyase: C7K43_06770; cysteine-S-conjugate beta-lyase: C7K43_12645.
- 2-Oxo-5-methylthiopentanoic acid <=> Homomethionine. 2-Oxo-5-methylthiopentanoic acid + L-Amino acid <=> Homomethionine + 2-Oxo acid (R08622, EC 2.6.1.-). Catalysed by branched-chain amino acid aminotransferase: C7K43_06935.
- D-Glycerate <=> 2-Phospho-D-glycerate. D-Glycerate + ATP <=> 2-Phospho-D-glycerate + ADP (R08572, EC 2.7.1.165). Catalysed by glycerate 2-kinase: C7K43_09975.
- 2-Phospho-D-glycerate <=> Phosphoenolpyruvate. 2-Phospho-D-glycerate <=> Phosphoenolpyruvate + H2O (R00658, EC 4.2.1.11). Catalysed by enolase 1/2/3: C7K43_05305.
- 2-Phospho-D-glycerate <=> 3-Phospho-D-glycerate (R01518, EC 5.4.2.11). Catalysed by 2,3-bisphosphoglycerate-dependent phosphoglycerate mutase: C7K43_08005.
- Ammonia <=> Carbamoyl phosphate. ATP + Ammonia + HCO3- <=> ADP + Carbamoyl phosphate + H2O (R00150, EC 2.7.2.2). Catalysed by carbamate kinase: arcC (C7K43_08945).
- Ammonia <=> L-Glutamine. L-Glutamine + H2O <=> L-Glutamate + Ammonia (R00256, EC 6.3.5.5). Catalysed by carbamoyl-phosphate synthase large subunit: C7K43_03165; carbamoyl-phosphate synthase small subunit: C7K43_03160.
- L-Proline <=> (S)-1-Pyrroline-5-carboxylate. L-Proline + NAD+ <=> (S)-1-Pyrroline-5-carboxylate + NADH + H+ (R01248, EC 1.5.1.2). Catalysed by pyrroline-5-carboxylate reductase: C7K43_09675.
- L-Proline <=> (S)-1-Pyrroline-5-carboxylate. L-Proline + NADP+ <=> (S)-1-Pyrroline-5-carboxylate + NADPH + H+ (R01251, EC 1.5.1.2). Catalysed by pyrroline-5-carboxylate reductase: C7K43_09675.
- ATP + Glycerol <=> ADP + sn-Glycerol 3-phosphate (R00847, EC 2.7.1.30). Catalysed by glycerol kinase: glpK (C7K43_04470).
- Links D-Glyceraldehyde and D-Glycerate. D-Glyceraldehyde + NAD+ + H2O <=> D-Glycerate + NADH + H+ (R01752, EC 1.2.1.3). Catalysed by aldehyde dehydrogenase (NAD+): C7K43_03385.
- Phosphatidate <=> CDP-diacylglycerol. CTP + Phosphatidate <=> Diphosphate + CDP-diacylglycerol (R01799, EC 2.7.7.41). Catalysed by phosphatidate cytidylyltransferase: C7K43_01340.
- Phosphatidate <=> 1-Acyl-sn-glycerol 3-phosphate. Phosphatidate + CoA <=> 1-Acyl-sn-glycerol 3-phosphate + Acyl-CoA (R02241, EC 2.3.1.51). Catalysed by 1-acyl-sn-glycerol-3-phosphate acyltransferase: C7K43_06510.
- 1,2-Diacyl-sn-glycerol <=> Phosphatidate. ATP + 1,2-Diacyl-sn-glycerol <=> ADP + Phosphatidate (R02240, EC 2.7.1.107). Catalysed by diacylglycerol kinase (ATP): C7K43_03585.
- ADP <=> ATP. ATP + NDP <=> ADP + Nucleoside triphosphate (R00331, EC 2.7.4.6). Catalysed by nucleoside-diphosphate kinase: C7K43_10285.
- L-Glutamate 5-semialdehyde <=> L-Glutamyl 5-phosphate. L-Glutamate 5-semialdehyde + Orthophosphate + NADP+ <=> L-Glutamyl 5-phosphate + NADPH + H+ (R03313, EC 1.2.1.41). Catalysed by glutamate-5-semialdehyde dehydrogenase: C7K43_10440.
- sn-Glycerol 3-phosphate <=> Glycerone phosphate. sn-Glycerol 3-phosphate + NAD+ <=> Glycerone phosphate + NADH + H+ (R00842, EC 1.1.1.94). Catalysed by glycerol-3-phosphate dehydrogenase (NAD(P)+): C7K43_05045.
- sn-Glycerol 3-phosphate <=> Glycerone phosphate. sn-Glycerol 3-phosphate + NADP+ <=> Glycerone phosphate + NADPH + H+ (R00844, EC 1.1.1.94). Catalysed by glycerol-3-phosphate dehydrogenase (NAD(P)+): C7K43_05045.
- sn-Glycerol 3-phosphate <=> Glycerone phosphate. sn-Glycerol 3-phosphate + Oxygen <=> Glycerone phosphate + Hydrogen peroxide (R00846, EC 1.1.3.21). Catalysed by alpha-glycerophosphate oxidase: glpO (C7K43_04465).
- sn-Glycerol 3-phosphate <=> 1-Acyl-sn-glycerol 3-phosphate. Acyl phosphate + sn-Glycerol 3-phosphate <=> 1-Acyl-sn-glycerol 3-phosphate + Orthophosphate (R12241, EC 2.3.1.275). Catalysed by acyl phosphate:glycerol-3-phosphate acyltransferase: C7K43_04105.
- D-Ribulose 5-phosphate <=> D-Xylulose 5-phosphate (R01529, EC 5.1.3.1). Catalysed by ribulose-phosphate 3-epimerase: rpe (C7K43_01625), C7K43_10770, C7K43_12580.
- 2-Polyprenyl-6-methoxy-1,4-benzoquinone <=> 2-Polyprenyl-3-methyl-6-methoxy-1,4-benzoquinone. 2-Polyprenyl-6-methoxy-1,4-benzoquinone + S-Adenosyl-L-methionine <=> 2-Polyprenyl-3-methyl-6-methoxy-1,4-benzoquinone + S-Adenosyl-L-homocysteine (R08774). Catalysed by demethylmenaquinone methyltransferase / 2-methoxy-6-polyprenyl-1,4-benzoquinol methylase: C7K43_06815.
- D-Fructose 6-phosphate <=> D-Fructose 1,6-bisphosphate. ATP + D-Fructose 6-phosphate <=> ADP + D-Fructose 1,6-bisphosphate (R00756, EC 2.7.1.11). Catalysed by 6-phosphofructokinase 1: pfkA (C7K43_00820).
- D-Fructose 1,6-bisphosphate <=> Glycerone phosphate + D-Glyceraldehyde 3-phosphate (R01068, EC 4.1.2.13). Catalysed by fructose-bisphosphate aldolase, class I: C7K43_04500; fructose-bisphosphate aldolase, class II: fba (C7K43_06270), C7K43_11910, C7K43_12250.
- D-Glyceraldehyde 3-phosphate <=> Glycerone phosphate (R01015, EC 5.3.1.1). Catalysed by triosephosphate isomerase (TIM): C7K43_05310, C7K43_06215.
- D-Glyceraldehyde 3-phosphate <=> 3-Phospho-D-glyceroyl phosphate. D-Glyceraldehyde 3-phosphate + Orthophosphate + NAD+ <=> 3-Phospho-D-glyceroyl phosphate + NADH + H+ (R01061, EC 1.2.1.12). Catalysed by glyceraldehyde 3-phosphate dehydrogenase (phosphorylating): gap (C7K43_05320).
- D-Glyceraldehyde 3-phosphate + D-Fructose 6-phosphate <=> D-Erythrose 4-phosphate + D-Xylulose 5-phosphate. D-Fructose 6-phosphate + D-Glyceraldehyde 3-phosphate <=> D-Erythrose 4-phosphate + D-Xylulose 5-phosphate (R01067, EC 2.2.1.1). Catalysed by transketolase: C7K43_01795, C7K43_01800, tkt (C7K43_02945), tkt (C7K43_11620).
- D-Glyceraldehyde 3-phosphate + Sedoheptulose 7-phosphate <=> D-Xylulose 5-phosphate + D-Ribose 5-phosphate. Sedoheptulose 7-phosphate + D-Glyceraldehyde 3-phosphate <=> D-Ribose 5-phosphate + D-Xylulose 5-phosphate (R01641, EC 2.2.1.1). Catalysed by transketolase: C7K43_01795, C7K43_01800, tkt.
- D-Ribose 5-phosphate <=> 5-Phospho-alpha-D-ribose 1-diphosphate. ATP + D-Ribose 5-phosphate <=> AMP + 5-Phospho-alpha-D-ribose 1-diphosphate (R01049, EC 2.7.6.1). Catalysed by ribose-phosphate pyrophosphokinase: C7K43_07185, C7K43_10275.
- D-Ribose 5-phosphate <=> D-Ribulose 5-phosphate (R01056, EC 5.3.1.6). Catalysed by ribose 5-phosphate isomerase A: C7K43_08000; ribose 5-phosphate isomerase B: rpiB (C7K43_01570).
- D-Fructose 6-phosphate <=> D-Fructose 1,6-bisphosphate. D-Fructose 1,6-bisphosphate + H2O <=> D-Fructose 6-phosphate + Orthophosphate (R00762, EC 3.1.3.11). Catalysed by fructose-1,6-bisphosphatase III: C7K43_10470.
- 2-Oxoadipate <=> Glutaryl-CoA. 2-Oxoadipate + CoA + NAD+ <=> Glutaryl-CoA + CO2 + NADH + H+ (R01933, EC 1.2.1.-). Catalysed by dihydrolipoyl dehydrogenase: lpdA.
- Prephenate <=> 3-(4-Hydroxyphenyl)pyruvate. Prephenate + NAD+ <=> 3-(4-Hydroxyphenyl)pyruvate + CO2 + NADH + H+ (R01728, EC 1.3.1.12). Catalysed by prephenate dehydrogenase: C7K43_03230.
- (S)-Malate <=> Fumarate. (S)-Malate <=> Fumarate + H2O (R01082, EC 4.2.1.2). Catalysed by fumarate hydratase, class II: C7K43_06895.
- D-Glucose 1-phosphate <=> alpha-D-Glucose 6-phosphate (R00959, EC 5.4.2.2). Catalysed by phosphoglucomutase: C7K43_04925.
- alpha-D-Glucose 6-phosphate <=> beta-D-Glucose 6-phosphate (R02739, EC 5.3.1.9). Catalysed by glucose-6-phosphate isomerase: C7K43_00765.
- beta-D-Glucose 6-phosphate <=> D-Glucono-1,5-lactone 6-phosphate. beta-D-Glucose 6-phosphate + NADP+ <=> D-Glucono-1,5-lactone 6-phosphate + NADPH + H+ (R02736, EC 1.1.1.363, 1.1.1.49). Catalysed by glucose-6-phosphate 1-dehydrogenase: C7K43_00490.
- D-Glucono-1,5-lactone 6-phosphate <=> 6-Phospho-D-gluconate. D-Glucono-1,5-lactone 6-phosphate + H2O <=> 6-Phospho-D-gluconate (R02035, EC 3.1.1.31). Catalysed by 6-phosphogluconolactonase: C7K43_07015.
- 6-Phospho-D-gluconate <=> D-Ribulose 5-phosphate. 6-Phospho-D-gluconate + NADP+ <=> D-Ribulose 5-phosphate + CO2 + NADPH + H+ (R01528, EC 1.1.1.44). Catalysed by 6-phosphogluconate dehydrogenase: C7K43_00840, gnd (C7K43_12540).
- 6-Phospho-D-gluconate <=> D-Ribulose 5-phosphate. 6-Phospho-D-gluconate + NAD+ <=> D-Ribulose 5-phosphate + CO2 + NADH + H+ (R10221, EC 1.1.1.343). Catalysed by 6-phosphogluconate dehydrogenase: C7K43_00840, gnd.
- beta-D-Glucose 6-phosphate <=> D-Glucono-1,5-lactone 6-phosphate. beta-D-Glucose 6-phosphate + NAD+ <=> D-Glucono-1,5-lactone 6-phosphate + NADH + H+ (R10907, EC 1.1.1.363). Catalysed by glucose-6-phosphate 1-dehydrogenase: C7K43_00490.
- alpha-D-Glucose 6-phosphate <=> beta-D-Fructose 6-phosphate (R02740, EC 5.3.1.9). Catalysed by glucose-6-phosphate isomerase: C7K43_00765.
- alpha-D-Glucose 6-phosphate <=> D-Fructose 6-phosphate (R13199, EC 5.3.1.9). Catalysed by glucose-6-phosphate isomerase: C7K43_00765.
- D-Glucose 1-phosphate <=> D-Glucose 6-phosphate (R08639, EC 5.4.2.2). Catalysed by phosphoglucomutase: C7K43_04925.
- D-Glucose 6-phosphate <=> D-Glucose. ATP + D-Glucose <=> ADP + D-Glucose 6-phosphate (R00299, EC 2.7.1.2). Catalysed by glucokinase: C7K43_01260.
- D-Gluconic acid <=> 6-Phospho-D-gluconate. ATP + D-Gluconic acid <=> ADP + 6-Phospho-D-gluconate (R01737, EC 2.7.1.12). Catalysed by gluconokinase: gntK (C7K43_06875).
- D-Glucose 6-phosphate <=> D-Fructose 6-phosphate (R00771, EC 5.3.1.9). Catalysed by glucose-6-phosphate isomerase: C7K43_00765.
- 1D-myo-Inositol 3-phosphate <=> myo-Inositol. 1D-myo-Inositol 3-phosphate + H2O <=> myo-Inositol + Orthophosphate (R01187, EC 3.1.3.25). Catalysed by myo-inositol-1(or 4)-monophosphatase: C7K43_03895.
- myo-Inositol <=> 2,4,6/3,5-Pentahydroxycyclohexanone. myo-Inositol + NAD+ <=> 2,4,6/3,5-Pentahydroxycyclohexanone + NADH + H+ (R01183, EC 1.1.1.18). Catalysed by myo-inositol 2-dehydrogenase / D-chiro-inositol 1-dehydrogenase: C7K43_01840.
- Starch <=> D-Glucose 1-phosphate. Starch + Orthophosphate <=> Amylose + D-Glucose 1-phosphate (R02111, EC 2.4.1.1). Catalysed by glycogen phosphorylase: C7K43_04050.
- Starch <=> Maltose + Dextrin. Starch <=> Dextrin + Maltose (R02112, EC 3.2.1.1, 3.2.1.133). Catalysed by alpha-amylase: C7K43_05915; cyclomaltodextrinase / maltogenic alpha-amylase / neopullulanase: C7K43_04045, C7K43_10840.
- Maltodextrin <=> Maltose. Maltodextrin + H2O <=> Maltose (R11262, EC 3.2.1.1, 3.2.1.133). Catalysed by alpha-amylase: C7K43_05915; cyclomaltodextrinase / maltogenic alpha-amylase / neopullulanase: C7K43_04045, C7K43_10840.
- L-Threonine <=> 2-Oxobutanoate. L-Threonine <=> 2-Oxobutanoate + Ammonia (R00996, EC 4.3.1.19). Catalysed by threonine dehydratase: C7K43_08895.
- Penicillin <=> Penicilloic acid. Penicillin + H2O <=> Penicilloic acid (R06363, EC 3.5.2.6). Catalysed by beta-lactamase class A: C7K43_05860.
- Aminofructose 6-phosphate <=> Iminoerythrose 4-phosphate. Aminofructose 6-phosphate + D-Ribose 5-phosphate <=> Iminoerythrose 4-phosphate + Sedoheptulose 7-phosphate (R06590, EC 2.2.1.1). Catalysed by transketolase: C7K43_01795, C7K43_01800, tkt.
- AMP <=> ADP. ATP + AMP <=> 2 ADP (R00127, EC 2.7.4.3). Catalysed by adenylate kinase: C7K43_07810.
- IMP <=> Xanthosine 5'-phosphate. IMP + NAD+ + H2O <=> Xanthosine 5'-phosphate + NADH + H+ (R01130, EC 1.1.1.205). Catalysed by IMP dehydrogenase: C7K43_10685.
- Xanthosine 5'-phosphate <=> Xanthine. Xanthosine 5'-phosphate + Diphosphate <=> Xanthine + 5-Phospho-alpha-D-ribose 1-diphosphate (R02142, EC 2.4.2.22, 2.4.2.8). Catalysed by hypoxanthine phosphoribosyltransferase: hpt (C7K43_08710); xanthine phosphoribosyltransferase: C7K43_03955.
- Xanthosine <=> Xanthine. Xanthosine + Orthophosphate <=> Xanthine + alpha-D-Ribose 1-phosphate (R02297, EC 2.4.2.1). Catalysed by purine-nucleoside phosphorylase: C7K43_08025; purine-nucleoside phosphorylase: deoD (C7K43_08020).
- L-Asparagine <=> L-Aspartate. L-Asparagine + H2O <=> L-Aspartate + Ammonia (R00485, EC 3.5.1.1). Catalysed by L-asparaginase: C7K43_12945.
- L-Asparagine <=> L-Aspartate. ATP + L-Aspartate + L-Glutamine + H2O <=> AMP + Diphosphate + L-Asparagine + L-Glutamate (R00578, EC 6.3.5.4). Catalysed by asparagine synthase (glutamine-hydrolysing): asnB (C7K43_05865).
- (S)-Lactate <=> Pyruvate. (S)-Lactate + NAD+ <=> Pyruvate + NADH + H+ (R00703, EC 1.1.1.27). Catalysed by L-lactate dehydrogenase: C7K43_06930, C7K43_08500, C7K43_08750.
- Ethanol <=> Acetaldehyde. Ethanol + NAD+ <=> Acetaldehyde + NADH + H+ (R00754, EC 1.1.1.1). Catalysed by acetaldehyde dehydrogenase / alcohol dehydrogenase: C7K43_12175.
- L-Leucine <=> 4-Methyl-2-oxopentanoate. L-Leucine + 2-Oxoglutarate <=> 4-Methyl-2-oxopentanoate + L-Glutamate (R01090, EC 2.6.1.42). Catalysed by branched-chain amino acid aminotransferase: C7K43_06935.
- alpha-D-Glucose <=> beta-D-Glucose (R01602, EC 5.1.3.3). Catalysed by aldose 1-epimerase: C7K43_11085.
- beta-D-Glucose <=> beta-D-Glucose 6-phosphate. ATP + beta-D-Glucose <=> ADP + beta-D-Glucose 6-phosphate (R01600, EC 2.7.1.2). Catalysed by glucokinase: C7K43_01260.
- Apo-[acyl-carrier protein] <=> Acyl-carrier protein. CoA + Apo-[acyl-carrier protein] <=> Adenosine 3',5'-bisphosphate + Acyl-carrier protein (R01625, EC 2.7.8.7). Catalysed by holo-[acyl-carrier protein] synthase: C7K43_09695.
- alpha-D-Glucose <=> alpha-D-Glucose 6-phosphate. ATP + alpha-D-Glucose <=> ADP + alpha-D-Glucose 6-phosphate (R01786, EC 2.7.1.2). Catalysed by glucokinase: C7K43_01260.
- N-Acetylornithine <=> N-Acetyl-L-glutamate 5-semialdehyde. N-Acetylornithine + 2-Oxoglutarate <=> N-Acetyl-L-glutamate 5-semialdehyde + L-Glutamate (R02283, EC 2.6.1.11). Catalysed by acetylornithine/N-succinyldiaminopimelate aminotransferase: C7K43_02380.
- Aminoimidazole ribotide <=> 5-Carboxyamino-1-(5-phospho-D-ribosyl)imidazole. ATP + Aminoimidazole ribotide + HCO3- <=> ADP + Orthophosphate + 5-Carboxyamino-1-(5-phospho-D-ribosyl)imidazole (R07404, EC 6.3.4.18). Catalysed by 5-(carboxyamino)imidazole ribonucleotide synthase: C7K43_03950.
- 1-(5'-Phosphoribosyl)-5-amino-4-(N-succinocarboxamide)-imidazole <=> 1-(5'-Phosphoribosyl)-5-amino-4-imidazolecarboxamide. 1-(5'-Phosphoribosyl)-5-amino-4-(N-succinocarboxamide)-imidazole <=> Fumarate + 1-(5'-Phosphoribosyl)-5-amino-4-imidazolecarboxamide (R04559, EC 4.3.2.2). Catalysed by adenylosuccinate lyase: C7K43_03945.
- N6-Acetyl-LL-2,6-diaminoheptanedioate <=> N-Acetyl-L-2-amino-6-oxopimelate. N6-Acetyl-LL-2,6-diaminoheptanedioate + 2-Oxoglutarate <=> N-Acetyl-L-2-amino-6-oxopimelate + L-Glutamate (R04467, EC 2.6.1.-). Catalysed by aminotransferase: C7K43_00545.
- 2-Octaprenyl-6-methoxy-1,4-benzoquinone <=> 2-Octaprenyl-3-methyl-6-methoxy-1,4-benzoquinone. 2-Octaprenyl-6-methoxy-1,4-benzoquinone + S-Adenosyl-L-methionine <=> 2-Octaprenyl-3-methyl-6-methoxy-1,4-benzoquinone + S-Adenosyl-L-homocysteine (R04990). Catalysed by demethylmenaquinone methyltransferase / 2-methoxy-6-polyprenyl-1,4-benzoquinol methylase: C7K43_06815.
- Links Sinigrin and Sinigrin-6-phosphate. Sinigrin + Protein N(pi)-phospho-L-histidine <=> Sinigrin-6-phosphate + Protein histidine (R13791, EC 2.7.1.-). Catalysed by beta-glucoside PTS system EIICBA component: C7K43_01565, C7K43_02210, C7K43_07605, C7K43_08360, C7K43_08435, C7K43_12040.
- UDP-glucose <=> D-Glucose 1-phosphate. UTP + D-Glucose 1-phosphate <=> Diphosphate + UDP-glucose (R00289, EC 2.7.7.9). Catalysed by UTP--glucose-1-phosphate uridylyltransferase: galU (C7K43_05040), galU (C7K43_12155).
- D-Fructose <=> D-Fructose 6-phosphate. ATP + D-Fructose <=> ADP + D-Fructose 6-phosphate (R00760, EC 2.7.1.4). Catalysed by fructokinase: C7K43_09075.
- Sucrose <=> D-Fructose. Sucrose + H2O <=> D-Fructose + D-Glucose (R00801, EC 3.2.1.20, 3.2.1.26). Catalysed by alpha-glucosidase: C7K43_02140; beta-fructofuranosidase: C7K43_02035, C7K43_02130.
- Enzyme N6-(dihydrolipoyl)lysine + NAD+ <=> Enzyme N6-(lipoyl)lysine + NADH + H+ (R07618, EC 1.8.1.4). Catalysed by dihydrolipoyl dehydrogenase: lpdA.
- Sinigrin-6-phosphate + H2O <=> Allyl isothiocyanate + Sulfate + D-Glucose 6-phosphate (R13792, EC 3.2.1.86). Catalysed by 6-phospho-beta-glucosidase: C7K43_00140, C7K43_02355, C7K43_04930, C7K43_06810, C7K43_07600, C7K43_08430, C7K43_10085.

Other genes on the map
- ppdK (C7K43_08485): pyruvate, phosphate dikinase [K01006; EC 2.7.9.1]
- C7K43_07665: phosphate acyltransferase PlsX [K03621; EC 2.3.1.274]

Modules complete in this genome
- Cysteine biosynthesis, serine => cysteine (M00021)
- C10-C20 isoprenoid biosynthesis, bacteria (M00364)
- Threonine biosynthesis, aspartate => homoserine => threonine (M00018)
